Reactions with no subsystem in Klebsiella oxytoca E718
Subsystem of AGORA2 Klebsiella oxytoca E718, a genome-scale metabolic model of Klebsiella oxytoca E718, version 2.01. It holds 1 reaction.

1. bio1
   0.0079397 10-Formyltetrahydrofolate + 0.0079397 2-Demethylmenaquinone 8 + 0.0079397 5-Methyltetrahydrofolate + 0.0079397 acyl carrier protein + 0.0018061 Peptidoglycan polymer (n subunits) + 0.0079397 Adenosylcobalamin + 0.26756 L-alanine + 0.0079397 S-Adenosyl-L-methionine + 0.1934 L-arginine + 0.14833 L-asparagine + 0.14833 L-aspartate + 41.2914 ATP + 0.0079397 calcium(2+) + 0.0079397 Chloride + 0.0085871 cardiolipin (tetraoctadecanoyl, n-C18:0) + 0.0085871 cardiolipin (14-methyl-hexadecanoyl, anteiso-C17) + 0.0085871 cardiolipin (15-methyl-hexadecanoyl, iso-C17) + 0.0079397 CoA + 0.0079397 Co2+ + 0.025039 core oligosaccharide lipid A + 0.026124 CTP + 0.0079397 Cu2+ + 0.056954 L-cysteine + 0.011958 dATP + 0.014914 dCTP + 0.014914 dGTP + DNA replication + 0.02504 dTDP-L-rhamnose + 0.011958 dTTP + 0.0079397 FAD + 0.0079397 Fe2+ + 0.0079397 Fe3+ + 0.261 L-glutamine + 0.261 L-glutamate + 0.40933 Glycine + 0.0079397 Reduced glutathione + 0.042403 GTP + 41.257 H+ + 0.081948 L-histidine + 0.27043 L-isoleucine + 0.0079397 potassium + 0.02504 KDO(2)-lipid IV(A) with laurate + 0.34746 L-leucine + 0.3237 L-lysine + 0.1135 L-methionine + 0.0079397 magnesium + 0.0079397 Mn2+ + 0.0079397 Menaquinone 8 + 0.0079397 NAD+ + 0.0079397 NADP+ + 0.0085871 phosphatidylethanolamine (dioctadecanoyl, n-C18:0) + 0.0085871 Phosphatidylethanolamine (14-methyl-hexadecanoyl, anteiso-C17) + 0.0085871 Phosphatidylethanolamine (15-methyl-hexadecanoyl, iso-C17) + 0.0085871 Phosphatidylglycerol (dioctadecanoyl, n-C18:0) + 0.0085871 Phosphatidylglycerol (14-methyl-hexadecanoyl, anteiso-C17) + 0.0085871 Phosphatidylglycerol (15-methyl-hexadecanoyl, iso-C17) + 0.17619 L-phenylalanine + 0.0079397 Protoheme + 0.16103 L-proline + Protein biosynthesis + 0.0079397 Putrescine + 0.0079397 Pyridoxal 5-phosphate + 0.0079397 Ubiquinone-8 + 0.0079397 Riboflavin + RNA transcription + 0.21675 L-serine + 0.0079397 Siroheme + 0.0079397 sulfate + 0.0079397 Spermidine + 0.0079397 5,6,7,8-Tetrahydrofolate + 0.0079397 Thiamine diphosphate + 0.18684 L-threonine + 0.054496 L-tryptophan + 0.11104 L-tyrosine + 0.0018061 Undecaprenyl diphosphate + 0.028225 UTP + 0.30772 L-valine + 0.0079397 Zinc => 0.0072242 Peptidoglycan polymer (n-1 subunits) + 41.257 ADP + 0.0079397 apoprotein + Produced biomass + 0.0079397 Cobinamide + 0.0079397 5,6-Dimethylbenzimidazole + 45.354 H2O + 41.2491 phosphate + 0.18489 Diphosphate  (cytoplasm)